One subsystem of Pseudomonas_aeruginosa_PAO1_SEED_model (cdanielmachado/carveme_paper), a genome-scale metabolic model of Pseudomonas aeruginosa PAO1: 15 reactions and 23 genes.
The model file names no subsystems; reactions are grouped by the subsystem or pathway that their identifiers have in BiGG, VMH, KEGG or MetaCyc, so a group may be only a fragment of its pathway.

1. rxn01203, EC 4.1.2.-
   2,4-Dihydroxyhept-2-enedioate => Pyruvate + 4-Oxobutanoate  (cytosol_0)
   Genes: PA4128 or PA4128 [NP_252817.1]

2. Homogentisate:oxygen 1,2-oxidoreductase (decyclizing), EC 1.13.11.5
   O2 + Homogentisate <=> H+ + 4-Maleylacetoacetate  (cytosol_0)
   Genes: hmgA [PA2009] or hmgA [NP_250699.1]

3. 3-Hydroxyphenylacetate,NADH:oxygen oxidoreductase (3-hydroxylating), EC 1.14.13.3, 1.14.14.9
   NADH + O2 + H+ + 3-Hydroxyphenylacetate => H2O + NAD + Homoprotocatechuate  (cytosol_0)
   Genes: pvcC [PA2256] or hpaA [PA4091]

4. 3,4-Dihydroxyphenylacetate:oxygen 2,3-oxidoreductase (decyclizing), EC 1.13.11.15
   O2 + Homoprotocatechuate => H+ + 5-Carboxymethyl-2-hydroxymuconic semialdehyde  (cytosol_0)
   Genes: hpcB [PA4124] or hpcB [PA4124]

5. 5-carboxymethyl-2-hydroxymuconic-semialdehyde:NAD+ oxidoreductase, EC 1.1.1.312, 1.2.1.45, 1.2.1.60
   H2O + NAD + 5-Carboxymethyl-2-hydroxymuconic semialdehyde => NADH + 2 H+ + 5-Carboxymethyl-2-hydroxymuconate  (cytosol_0)
   Genes: hpcC [PA4123]

6. 5 Carboxymethyl 2 hydroxymuconate delta2 delta4 2 oxo delta3 isomerase, EC 5.3.3.10
   5-Carboxymethyl-2-hydroxymuconate <=> 5-Carboxy-2-oxohept-3-enedioate  (cytosol_0)
   Genes: hpcD [PA4125]

7. 5-Oxopent-3-ene-1,2,5-tricarboxylate carboxy-lyase, EC 4.1.1.68
   H+ + 5-Carboxy-2-oxohept-3-enedioate => CO2 + 2-Hydroxyhepta-2,4-dienedioate  (cytosol_0)
   Genes: PA4121 or PA4122

8. rxn02885, EC 5.3.2.M1, 5.3.3.-
   2-Hydroxyhepta-2,4-dienedioate => 2-Oxohept-3-enedioate  (cytosol_0)
   Genes: PA4121 or PA4122

9. L tyrosine carboxy lyase tyramine forming, EC 4.1.1.25, 4.1.1.28
   H+ + L-Tyrosine => CO2 + Tyramine  (cytosol_0)
   Genes: ppc [NP_252377.1] or ppc [PA3687]

10. S-Adenosyl-L-methionine:tyramine N-methyltransferase, EC 2.1.1.27
   S-Adenosyl-L-methionine + Tyramine <=> S-Adenosyl-homocysteine + H+ + N-Methyltyramine  (cytosol_0)
   Genes: cobL [PA2907]

11. rxn02883, EC 4.2.1.-
   2,4-Dihydroxyhept-2-enedioate => H2O + 2-Oxohept-3-enedioate  (cytosol_0)
   Genes: hpcG [PA4127] or hpcG [NP_252816.1]

12. 4-hydroxyphenylacetate,NADH:oxygen oxidoreductase (3-hydroxylating), EC 1.14.13.3, 1.14.14.9
   NADH + O2 + H+ + 4-Hydroxyphenylacetate => H2O + NAD + Homoprotocatechuate  (cytosol_0)
   Genes: pvcC [PA2256] or hpaA [PA4091]

13. 3 4 Dihydroxy L phenylalanine carboxy lyase, EC 4.1.1.25, 4.1.1.28
   H+ + L-Dopa <=> CO2 + Dopamine  (cytosol_0)
   Genes: ppc [PA3687] or ppc [NP_252377.1]

14. Gentisate:oxygen 1,2-oxidoreductase (decyclizing), EC 1.13.11.4
   O2 + Gentisate <=> H+ + Maleylpyruvate  (cytosol_0)
   Genes: gtdA [PA2470] or gtdA [NP_251160.1]

15. 3,4-Dihydroxyphenylethyleneglycol:NAD+ oxidoreductase, EC 1.1.1.1
   NAD + 3,4-Dihydroxyphenylethyleneglycol <=> NADH + H+ + 3,4-Dihydroxymandelaldehyde  (cytosol_0)
   Genes: PA2275 [NP_250965.1] or PA1991 or PA2188 [NP_250878.1] or PA2158 [NP_250848.1] or adhC [NP_252319.1] or PA2119 or adhA [PA5427] or PA4097 [NP_252786.1] or PA5186 or PA2275 or adhA [NP_254114.1] or PA2119 [NP_250809.1] or PA1146

Genes: PA4121, PA4122, PA4128, hmgA, hpcD, cobL, hpcB, hpcC, pvcC, hpaA, ppc, hpcG, gtdA, PA2275, PA1991, PA2188, PA2158, adhC, PA2119, adhA, PA4097, PA5186, PA1146

Subsystem: Tyrosine metabolism